525328.13 (emmamglass/bacterialvaginosis_interactions): Fatty Acid Degradation
Organism: Lactobacillus iners DSM 13335
3 reactions and 3 genes.
The model file names no subsystems; reactions are grouped by the subsystem or pathway that their identifiers have in BiGG, VMH, KEGG or MetaCyc, so a group may be only a fragment of its pathway.
The model names genes by KEGG entries, such as dex:HWD60_13890. These are probably homologs, not this organism's own genes.

1. Probable Enoyl-Coa Hydratase/Isomerase, EC 4.2.1.-, 4.2.1.17, 4.2.1.55
   Crotonyl-CoA + H2O <=> (S)-3-Hydroxybutyryl-CoA  (cytosol)
   Genes: dex:HWD60_13890

2. Acetyl-Coa C-Acyltransferase, Putative / 3-Ketoacyl-Coa Thiolase, Putative, EC 2.3.1.9
   2 Acetyl-CoA <=> Acetoacetyl-CoA + CoA  (cytosol)
   Genes: lhe:lhv_0661

3. primary_alcohol:NAD+ oxidoreductase, EC 1.1.1.1, 1.1.1.71
   1-Alcohol + NAD <=> RCHO + NADH + H+  (cytosol)
   Genes: ljo:LJ_1766

Genes: dex:HWD60_13890, lhe:lhv_0661, ljo:LJ_1766